Nucleotide salvage pathway in Enterococcus faecalis B1005
Subsystem of AGORA2 Enterococcus faecalis B1005, a genome-scale metabolic model of Enterococcus faecalis B1005, version 2.01. It holds 4 reactions and 4 genes.

1. Adenine Phosphoribosyltransferase (ADPT), EC 2.4.2.7, 2.4.2.8
   Adenine + 5-Phospho-alpha-D-ribose 1-diphosphate -> AMP + Diphosphate  (cytosol)
   Genes: SMW_RS11700
   Rhea 16612; KEGG R00190; MetaNetX MNXR95482

2. Guanine Phosphoribosyltransferase (GUAPRT), EC 2.4.2.22, 2.4.2.7, 2.4.2.8
   Guanine + 5-Phospho-alpha-D-ribose 1-diphosphate -> GMP + Diphosphate  (cytosol)
   Genes: SMW_RS05275
   Rhea 25427; KEGG R01229; MetaNetX MNXR100409

3. Hypoxanthine Phosphoribosyltransferase (Hypoxanthine) (HXPRT), EC 2.4.2.8
   Hypoxanthine + 5-Phospho-alpha-D-ribose 1-diphosphate -> IMP + Diphosphate  (cytosol)
   Genes: SMW_RS05275
   Rhea 17976; KEGG R01132; MetaNetX MNXR100752

4. uracil phosphoribosyltransferase (UPPRT), EC 2.4.2.9
   5-Phospho-alpha-D-ribose 1-diphosphate + uracil -> Diphosphate + UMP  (cytosol)
   Genes: (SMW_RS15410 or SMW_RS11860) and SMW_RS11860
   KEGG R00966; MetaNetX MNXR105142

Genes: SMW_RS11700, SMW_RS05275, SMW_RS15410, SMW_RS11860